Organism: Saccharomyces cerevisiae S288C
Source: YMDB

Proteins
Diacylglycerol O-acyltransferase 1 (DGA1, YOR245C, Q08650); Probable 1-acyl-sn-glycerol-3-phosphate acyltransferase (SLC1, YDL052C, P33333); Glycerol-3-phosphate O-acyltransferase 1 (GPT1, YBL011W, P32784); Glycerol-3-phosphate O-acyltransferase 2 (GPT2, YKR067W, P36148); Lysophospholipid acyltransferase (ALE1, YOR175C, Q08548); CTP-dependent diacylglycerol kinase 1 (DGK1, YOR311C, Q12382); Sterol esterase TGL1 (TGL1, YKL140W, P34163); Lipase 2 (TGL2, YDR058C, P54857); Lipase 3 (TGL3, YMR313C, P40308); Lipase 5 (TGL5, YOR081C, Q12043); Lipase 4 (TGL4, YKR089C, P36165); Monoglyceride lipase (YJU3, YKL094W, P28321); Phosphatidic acid phosphohydrolase 1 (PAH1, YMR165C, P32567); Lysophosphatidic acid:oleoyl-CoA acyltransferase 1 (LOA1, YPR139C, Q06508)

Metabolites
Coenzyme A; CDP; Palmitic acid; Glycerol 3-phosphate; Cytidine triphosphate; Glycerol; cerotic acid; hydron; water; phosphate; PA(16:0/16:1(9Z)); DG(14:0/14:0/0:0); LPA(14:0/0:0); MG(25:0/0:0/0:0); PA(14:0/14:0); TG(14:0/14:0/25:0)

Reactions of these enzymes among the pathway's metabolites
1. DG(14:0/14:0/0:0) + Cytidine triphosphate => PA(14:0/14:0) + Hydrogen Ion + CDP; enzyme: CTP-dependent diacylglycerol kinase 1 (DGK1)
2. PA(14:0/14:0) + Water => DG(14:0/14:0/0:0) + Phosphate; enzyme: Phosphatidic acid phosphohydrolase 1 (PAH1)
3. DG(14:0/14:0/0:0) + water => hydron + Palmitic acid + MG(25:0/0:0/0:0); enzyme: Lipase 3 (TGL3)
4. MG(25:0/0:0/0:0) + water => Palmitic acid + hydron + Glycerol; enzyme: Monoglyceride lipase (YJU3)

Pathway: Triacylglycerol metabolism TG(14:0/14:0/25:0) (PW007819)